Beta-alanine metabolism in Vibrio parahaemolyticus AN 5034
Subsystem of AGORA2 Vibrio parahaemolyticus AN 5034, a genome-scale metabolic model of Vibrio parahaemolyticus AN 5034, version 2.01. It holds 6 reactions and 16 genes.

1. Aminobutyraldehyde Dehydrogenase (ABUTD), EC 1.2.1.-, 1.2.1.19, 1.2.1.3
   4-Aminobutanal + Water + Nicotinamide adenine dinucleotide -> 4-Aminobutanoate + 2 proton + Nicotinamide adenine dinucleotide - reduced  (cytosol)
   Genes: (VIPARAN5034_RS16990 or WP_005464662.1 or WP_005477189.1 or WP_005490184.1 or VIPARAN5034_RS06825 or WP_005464448.1 or WP_005454152.1) or (WP_005460137.1 or VIPARAN5034_RS13310 or VIPARAN5034_RS13635 or WP_005479551.1)
   Rhea 19108; KEGG R02549; MetaNetX MNXR95191

2. 4-Aminobutyraldehyde:nad[c]+ oxidoreductase (ABUTR), EC 1.2.1.3
   4-Aminobutanal + Water + Nicotinamide adenine dinucleotide phosphate <-> 4-Aminobutanoate + 2 proton + Nicotinamide adenine dinucleotide phosphate - reduced  (cytosol)
   Genes: WP_005490184.1 or WP_005477189.1 or VIPARAN5034_RS06825 or WP_005464448.1 or WP_005454152.1 or VIPARAN5034_RS16990 or WP_005464662.1
   MetaNetX MNXR14923

3. beta-Alanyl-CoA cmmonia-lyase (BACOAAL)
   beta-Alanyl-CoA <-> proton + Ammonium + acryloyl-CoA(4-)  (cytosol)
   Genes: VIPARAN5034_RS16320

4. Beta-Aminopropion Aldehyde:NAD+ Oxidoreductase (BAMPPALDOX)
   beta-Aminopropion aldehyde + Water + Nicotinamide adenine dinucleotide -> beta-alanine + 2 proton + Nicotinamide adenine dinucleotide - reduced  (cytosol)
   Genes: VIPARAN5034_RS16990 or WP_005464662.1 or WP_005454152.1 or WP_005490184.1 or WP_005477189.1 or VIPARAN5034_RS06825 or WP_005464448.1
   MetaNetX MNXR95891

5. N-(D-1-carboxyethyl)-beta-alanine:NAD+ oxidoreductase(beta-alanine-forming) (CEBALAOR)
   beta-Alanopine + Water + Nicotinamide adenine dinucleotide <-> beta-alanine + proton + Nicotinamide adenine dinucleotide - reduced + Pyruvate  (cytosol)
   Genes: WP_005459612.1 or VIPARAN5034_RS09170

6. N-Acetyl-beta-alanine amidohydrolase (NABALAAH)
   Water + N-Acetyl-beta-alanine <-> Acetate + beta-alanine  (cytosol)
   Genes: VIPARAN5034_RS10335 or WP_005478503.1